De Novo Triacylglycerol Biosynthesis TG(18:3(6Z,9Z,12Z)/18:3(9Z,12Z,15Z)/20:4(8Z,11Z,14Z,17Z)) (SMP0086297, PW087316)

Organism: Caenorhabditis elegans
Category: Metabolite Pathway / Metabolic

Summary
A triglyceride (TG, triacylglycerol, TAG, or triacylglyceride) is an ester derived from glycerol and three fatty acids. Triglycerides are the main constituents of body fat in humans and other animals, as well as vegetable fat (Wikipedia). De novo biosynthesis of triglycerides is also known as the phosphatidic acid pathway. All membrane-localized enzymes are coloured dark green in the image. First, dihydroxyacetone phosphate (or glycerone phosphate) from glycolysis is used by the cytoplasmic enzyme glycerol-3-phosphate dehydrogenase [NAD(+)] to synthesize sn-glycerol 3-phosphate. Second, the mitochondrial outer membrane enzyme glycerol-3-phosphate acyltransferase esterifies an acyl-group to the sn-1 position of sn-glycerol 3-phosphate to form 1-acyl-sn-glycerol 3-phosphate (lysophosphatidic acid or LPA). The next three steps are localized to the endoplasmic reticulum membrane. The enzyme 1-acyl-sn-glycerol-3-phosphate acyltransferase converts LPA into phosphatidic acid (1,2-diacyl-sn-glycerol 3-phosphate) by esterifying an acyl-group to the sn-2 position of the glycerol backbone. Next, phosphatidate phosphatase catalyzes the conversion of phosphatidic acid into diacylglycerol. Last, the enzyme diacylglycerol O-acyltransferase synthesizes triacylglycerol from diacylglycerol and a fatty acyl-CoA.

Steps
1. NADH + Dihydroxyacetone phosphate + Hydrogen Ion => NAD + Glycerol 3-phosphate; enzyme: Glycerol-3-phosphate dehydrogenase [NAD(+)], cytoplasmic (gpdh-2)
2. gamma-Linolenoyl-CoA + Glycerol 3-phosphate => Coenzyme A + LPA(18:3(6Z,9Z,12Z)/0:0); enzyme: Probable glycerol-3-phosphate acyltransferase, mitochondrial (acl-6)
3. Transport: LPA(18:3(6Z,9Z,12Z)/0:0) [Mitochondrial Outer Membrane] => LPA(18:3(6Z,9Z,12Z)/0:0) [Endoplasmic Reticulum Membrane]
4. alpha-Linolenoyl-CoA + LPA(18:3(6Z,9Z,12Z)/0:0) => Coenzyme A + PA(18:3(6Z,9Z,12Z)/18:3(9Z,12Z,15Z)); enzyme: Putative 1-acyl-sn-glycerol-3-phosphate acyltransferase acl-1 (acl-1)
5. Water + PA(18:3(6Z,9Z,12Z)/18:3(9Z,12Z,15Z)) => DG(18:3(6Z,9Z,12Z)/18:3(9Z,12Z,15Z)/0:0) + Phosphate; enzyme: LiPIN (Mammalian lipodystrophy associated) homolog (lpin-1)
6. DG(18:3(6Z,9Z,12Z)/18:3(9Z,12Z,15Z)/0:0) + Eicosatetraenoyl-CoA => Coenzyme A + TG(18:3(6Z,9Z,12Z)/18:3(9Z,12Z,15Z)/20:4(8Z,11Z,14Z,17Z)); enzyme: O-acyltransferase (mboa-2)

Linked pathways
Glycolysis via Dihydroxyacetone phosphate

Proteins
Probable glycerol-3-phosphate dehydrogenase 2 (gpdh-2, P34517); O-acyltransferase (mboa-2, Q9NCE1); LiPIN (Mammalian lipodystrophy associated) homolog (lpin-1, Q9XXT5); Putative 1-acyl-sn-glycerol-3-phosphate acyltransferase acl-1 (acl-1, Q93841); Probable glycerol-3-phosphate acyltransferase, mitochondrial (acl-6, Q22949)

Metabolites
Coenzyme A; DG(18:3(6Z,9Z,12Z)/18:3(9Z,12Z,15Z)/0:0); Dihydroxyacetone phosphate; Eicosatetraenoyl-CoA; Glycerol 3-phosphate; Hydrogen Ion; LPA(18:3(6Z,9Z,12Z)/0:0); NAD; NADH; PA(18:3(6Z,9Z,12Z)/18:3(9Z,12Z,15Z)); Phosphate; TG(18:3(6Z,9Z,12Z)/18:3(9Z,12Z,15Z)/20:4(8Z,11Z,14Z,17Z)); Water; alpha-Linolenoyl-CoA; gamma-Linolenoyl-CoA

References
PMID 8944226, PMID 28978773, PMID 26121959, PMID 7906398, PMID 9851916, PMID 11171173